Valine, leucine and isoleucine degradation - Aeromonas hydrophila ML09-119
KEGG pathway ahy00280
Organism: Aeromonas hydrophila ML09-119 (Prokaryotes > Bacteria > other Gammaproteobacteria > Aeromonas)
Derived from the reference map by orthology, which does not show that the pathway is active here.
Class: Metabolism > Amino acid metabolism

[Leucine degradation, leucine => acetoacetate + acetyl-CoA (module M00036, complete in this genome)]
1) L-Leucine <=> 4-Methyl-2-oxopentanoate. L-Leucine + 2-Oxoglutarate <=> 4-Methyl-2-oxopentanoate + L-Glutamate (R01090, EC 2.6.1.42). Catalysed by branched-chain amino acid aminotransferase: AHML_21920.
2) 4-Methyl-2-oxopentanoate + Enzyme N6-(lipoyl)lysine => [Dihydrolipoyllysine-residue (2-methylpropanoyl)transferase] S-(3-methylbutanoyl)dihydrolipoyllysine. 4-Methyl-2-oxopentanoate + Thiamin diphosphate <=> 3-Methyl-1-hydroxybutyl-ThPP + CO2 (R07601, EC 1.2.4.4). Catalysed by 2-oxoisovalerate dehydrogenase E1 component subunit alpha: AHML_15430; 2-oxoisovalerate dehydrogenase E1 component subunit beta: AHML_15425. Then: 3-Methyl-1-hydroxybutyl-ThPP + Enzyme N6-(lipoyl)lysine <=> [Dihydrolipoyllysine-residue (2-methylpropanoyl)transferase] S-(3-methylbutanoyl)dihydrolipoyllysine + Thiamin diphosphate (R07602, EC 1.2.4.4). Catalysed by 2-oxoisovalerate dehydrogenase E1 component subunit alpha: AHML_15430; 2-oxoisovalerate dehydrogenase E1 component subunit beta: AHML_15425.
3) [Dihydrolipoyllysine-residue (2-methylpropanoyl)transferase] S-(3-methylbutanoyl)dihydrolipoyllysine => 3-Methylbutanoyl-CoA + Enzyme N6-(dihydrolipoyl)lysine. 3-Methylbutanoyl-CoA + Enzyme N6-(dihydrolipoyl)lysine <=> CoA + [Dihydrolipoyllysine-residue (2-methylpropanoyl)transferase] S-(3-methylbutanoyl)dihydrolipoyllysine (R04097, EC 2.3.1.168). Catalysed by 2-oxoisovalerate dehydrogenase E2 component (dihydrolipoyl transacylase): AHML_15420.
4) Enzyme N6-(dihydrolipoyl)lysine => Enzyme N6-(lipoyl)lysine. Enzyme N6-(dihydrolipoyl)lysine + NAD+ <=> Enzyme N6-(lipoyl)lysine + NADH + H+ (R07618, EC 1.8.1.4). Catalysed by dihydrolipoyl dehydrogenase: AHML_20460.
5) From the product of step 3: 3-Methylbutanoyl-CoA => 3-Methylcrotonyl-CoA. 3-Methylbutanoyl-CoA + FAD <=> 3-Methylcrotonyl-CoA + FADH2 (R04095, EC 1.3.8.4). Catalysed by isovaleryl-CoA dehydrogenase: AHML_12700.
6) 3-Methylcrotonyl-CoA => 3-Methylglutaconyl-CoA. ATP + 3-Methylcrotonyl-CoA + HCO3- <=> ADP + Orthophosphate + 3-Methylglutaconyl-CoA (R04138, EC 6.4.1.4). Catalysed by 3-methylcrotonyl-CoA carboxylase alpha subunit: AHML_12715; 3-methylcrotonyl-CoA carboxylase beta subunit: AHML_12705.
7) 3-Methylglutaconyl-CoA <=> (S)-3-Hydroxy-3-methylglutaryl-CoA. (S)-3-Hydroxy-3-methylglutaryl-CoA <=> 3-Methylglutaconyl-CoA + H2O (R02085, EC 4.2.1.18). Catalysed by methylglutaconyl-CoA hydratase: AHML_12710.
8) (S)-3-Hydroxy-3-methylglutaryl-CoA => Acetoacetate. (S)-3-Hydroxy-3-methylglutaryl-CoA <=> Acetyl-CoA + Acetoacetate (R01360, EC 4.1.3.4). Catalysed by hydroxymethylglutaryl-CoA lyase: AHML_12720.

[Further reactions]
- 3-Methyl-2-oxobutanoic acid + Thiamin diphosphate => 2-Methyl-1-hydroxypropyl-ThPP. 3-Methyl-2-oxobutanoic acid + Thiamin diphosphate <=> 2-Methyl-1-hydroxypropyl-ThPP + CO2 (R07599, EC 1.2.4.4). Catalysed by 2-oxoisovalerate dehydrogenase E1 component subunit alpha: AHML_15430; 2-oxoisovalerate dehydrogenase E1 component subunit beta: AHML_15425.
- 2-Methyl-1-hydroxypropyl-ThPP + Enzyme N6-(lipoyl)lysine <=> [Dihydrolipoyllysine-residue (2-methylpropanoyl)transferase] S-(2-methylpropanoyl)dihydrolipoyllysine + Thiamin diphosphate (R07600, EC 1.2.4.4). Catalysed by 2-oxoisovalerate dehydrogenase E1 component subunit alpha: AHML_15430; 2-oxoisovalerate dehydrogenase E1 component subunit beta: AHML_15425.
- (S)-3-Methyl-2-oxopentanoic acid + Thiamin diphosphate => 2-Methyl-1-hydroxybutyl-ThPP. (S)-3-Methyl-2-oxopentanoic acid + Thiamin diphosphate <=> 2-Methyl-1-hydroxybutyl-ThPP + CO2 (R07603, EC 1.2.4.4). Catalysed by 2-oxoisovalerate dehydrogenase E1 component subunit alpha: AHML_15430; 2-oxoisovalerate dehydrogenase E1 component subunit beta: AHML_15425.
- Enzyme N6-(lipoyl)lysine + 2-Methyl-1-hydroxybutyl-ThPP => [Dihydrolipoyllysine-residue (2-methylpropanoyl)transferase] S-(2-methylbutanoyl)dihydrolipoyllysine + Thiamin diphosphate. 2-Methyl-1-hydroxybutyl-ThPP + Enzyme N6-(lipoyl)lysine <=> [Dihydrolipoyllysine-residue (2-methylpropanoyl)transferase] S-(2-methylbutanoyl)dihydrolipoyllysine + Thiamin diphosphate (R07604, EC 1.2.4.4). Catalysed by 2-oxoisovalerate dehydrogenase E1 component subunit alpha: AHML_15430; 2-oxoisovalerate dehydrogenase E1 component subunit beta: AHML_15425.
- [Dihydrolipoyllysine-residue (2-methylpropanoyl)transferase] S-(2-methylbutanoyl)dihydrolipoyllysine => (S)-2-Methylbutanoyl-CoA + Enzyme N6-(dihydrolipoyl)lysine. (S)-2-Methylbutanoyl-CoA + Enzyme N6-(dihydrolipoyl)lysine <=> CoA + [Dihydrolipoyllysine-residue (2-methylpropanoyl)transferase] S-(2-methylbutanoyl)dihydrolipoyllysine (R03174, EC 2.3.1.168). Catalysed by 2-oxoisovalerate dehydrogenase E2 component (dihydrolipoyl transacylase): AHML_15420.
- 2-Methylbut-2-enoyl-CoA => (2S,3S)-3-Hydroxy-2-methylbutanoyl-CoA. (2S,3S)-3-Hydroxy-2-methylbutanoyl-CoA <=> 2-Methylbut-2-enoyl-CoA + H2O (R04204, EC 4.2.1.17). Catalysed by 3-hydroxyacyl-CoA dehydrogenase / enoyl-CoA hydratase / 3-hydroxybutyryl-CoA epimerase: fadJ (AHML_12260); 3-hydroxyacyl-CoA dehydrogenase / enoyl-CoA hydratase / 3-hydroxybutyryl-CoA epimerase / enoyl-CoA isomerase: fadB (AHML_00740).
- (2S,3S)-3-Hydroxy-2-methylbutanoyl-CoA <=> 2-Methylacetoacetyl-CoA. (2S,3S)-3-Hydroxy-2-methylbutanoyl-CoA + NAD+ <=> 2-Methylacetoacetyl-CoA + NADH + H+ (R04203, EC 1.1.1.35). Catalysed by 3-hydroxyacyl-CoA dehydrogenase / enoyl-CoA hydratase / 3-hydroxybutyryl-CoA epimerase: fadJ; 3-hydroxyacyl-CoA dehydrogenase / enoyl-CoA hydratase / 3-hydroxybutyryl-CoA epimerase / enoyl-CoA isomerase: fadB.
- 2-Methylacetoacetyl-CoA => Propanoyl-CoA + Acetyl-CoA. Propanoyl-CoA + Acetyl-CoA <=> CoA + 2-Methylacetoacetyl-CoA (R00927, EC 2.3.1.16). Catalysed by acetyl-CoA acyltransferase: fadA (AHML_00735), fadI (AHML_12265).
- Acetyl-CoA <=> Acetoacetyl-CoA. 2 Acetyl-CoA <=> CoA + Acetoacetyl-CoA (R00238, EC 2.3.1.16, 2.3.1.9). Catalysed by acetyl-CoA C-acetyltransferase: AHML_12330; acetyl-CoA acyltransferase: fadA, fadI.
- [Dihydrolipoyllysine-residue (2-methylpropanoyl)transferase] S-(2-methylpropanoyl)dihydrolipoyllysine => 2-Methylpropanoyl-CoA + Enzyme N6-(dihydrolipoyl)lysine. 2-Methylpropanoyl-CoA + Enzyme N6-(dihydrolipoyl)lysine <=> CoA + [Dihydrolipoyllysine-residue (2-methylpropanoyl)transferase] S-(2-methylpropanoyl)dihydrolipoyllysine (R02662, EC 2.3.1.168). Catalysed by 2-oxoisovalerate dehydrogenase E2 component (dihydrolipoyl transacylase): AHML_15420.
- 2-Methylprop-2-enoyl-CoA => (S)-3-Hydroxyisobutyryl-CoA. 2-Methylprop-2-enoyl-CoA + H2O <=> (S)-3-Hydroxyisobutyryl-CoA (R04224, EC 4.2.1.17). Catalysed by 3-hydroxyacyl-CoA dehydrogenase / enoyl-CoA hydratase / 3-hydroxybutyryl-CoA epimerase: fadJ; 3-hydroxyacyl-CoA dehydrogenase / enoyl-CoA hydratase / 3-hydroxybutyryl-CoA epimerase / enoyl-CoA isomerase: fadB.
- (S)-3-Hydroxyisobutyrate <=> (S)-Methylmalonate semialdehyde. (S)-3-Hydroxyisobutyrate + NAD+ <=> (S)-Methylmalonate semialdehyde + NADH + H+ (R05066, EC 1.1.1.31). Catalysed by 3-hydroxyisobutyrate dehydrogenase: AHML_12675.
- 3-Methylcrotonyl-CoA <=> 3-Hydroxyisovaleryl-CoA. 3-Hydroxyisovaleryl-CoA <=> 3-Methylcrotonyl-CoA + H2O (R04137, EC 4.2.1.17). Catalysed by 3-hydroxyacyl-CoA dehydrogenase / enoyl-CoA hydratase / 3-hydroxybutyryl-CoA epimerase: fadJ; 3-hydroxyacyl-CoA dehydrogenase / enoyl-CoA hydratase / 3-hydroxybutyryl-CoA epimerase / enoyl-CoA isomerase: fadB.
- Acetoacetate => Acetoacetyl-CoA. ATP + Acetoacetate + CoA <=> AMP + Diphosphate + Acetoacetyl-CoA (R01357, EC 6.2.1.16). Catalysed by acetoacetyl-CoA synthetase: AHML_00745.
- L-Valine <=> 3-Methyl-2-oxobutanoic acid. L-Valine + 2-Oxoglutarate <=> 3-Methyl-2-oxobutanoic acid + L-Glutamate (R01214, EC 2.6.1.42). Catalysed by branched-chain amino acid aminotransferase: AHML_21920.
- 2-Methyl-3-oxopropanoate => Propanoyl-CoA. 2-Methyl-3-oxopropanoate + CoA + NAD+ <=> Propanoyl-CoA + CO2 + NADH + H+ (R00922, EC 1.2.1.27). Catalysed by malonate-semialdehyde dehydrogenase (acetylating) / methylmalonate-semialdehyde dehydrogenase: AHML_01205, AHML_12695, AHML_14790.
- L-Isoleucine <=> (S)-3-Methyl-2-oxopentanoic acid. L-Isoleucine + 2-Oxoglutarate <=> (S)-3-Methyl-2-oxopentanoic acid + L-Glutamate (R02199, EC 2.6.1.42). Catalysed by branched-chain amino acid aminotransferase: AHML_21920.
- L-3-Aminoisobutanoate <=> (S)-Methylmalonate semialdehyde. L-Alanine + (S)-Methylmalonate semialdehyde <=> Pyruvate + L-3-Aminoisobutanoate (R04187, EC 2.6.1.18). Catalysed by beta-alanine--pyruvate transaminase: AHML_01200.
- L-3-Aminoisobutanoate <=> (S)-Methylmalonate semialdehyde. L-3-Aminoisobutanoate + 2-Oxoglutarate <=> (S)-Methylmalonate semialdehyde + L-Glutamate (R04188, EC 2.6.1.22). Catalysed by 4-aminobutyrate aminotransferase / (S)-3-amino-2-methylpropionate transaminase / 5-aminovalerate transaminase: AHML_16190.

[Modules complete in this genome]
- Leucine degradation, leucine => acetoacetate + acetyl-CoA (M00036)
